Degradation of aromatic compounds - Sulfurifustis variabilis
KEGG pathway sva01220
Organism: Sulfurifustis variabilis (Prokaryotes > Bacteria > other Gammaproteobacteria > Sulfurifustis)
Derived from the reference map by orthology, which does not show that the pathway is active here.
Class: Pathway map

## Reactions
Catechol => 2-Hydroxymuconate semialdehyde. Catechol + Oxygen <=> 2-Hydroxymuconate semialdehyde (R00816, EC 1.13.11.2). Catalysed by catechol 2,3-dioxygenase: SVA_1031.
2-Hydroxymuconate <=> gamma-Oxalocrotonate (R03966, EC 5.3.2.6). Catalysed by 4-oxalocrotonate tautomerase: SVA_1227.
4-Methylcatechol => 2-Hydroxy-5-methyl-cis,cis-muconic semialdehyde. 4-Methylcatechol + Oxygen <=> 2-Hydroxy-5-methyl-cis,cis-muconic semialdehyde (R05295, EC 1.13.11.2). Catalysed by catechol 2,3-dioxygenase: SVA_1031.
2-Hydroxy-5-methyl-cis,cis-muconate <=> 2-Oxo-5-methyl-cis-muconate (R05389, EC 5.3.2.6). Catalysed by 4-oxalocrotonate tautomerase: SVA_1227.
trans-Cinnamate => cis-3-(3-Carboxyethenyl)-3,5-cyclohexadiene-1,2-diol. trans-Cinnamate + Oxygen + NADH + H+ <=> cis-3-(3-Carboxyethenyl)-3,5-cyclohexadiene-1,2-diol + NAD+ (R06783, EC 1.14.12.19). Catalysed by 3-phenylpropionate/trans-cinnamate dioxygenase ferredoxin reductase component: SVA_3652; 3-phenylpropionate/trans-cinnamate dioxygenase ferredoxin component: SVA_1580.
3,4-Dihydroxybenzoate => 3-Carboxy-cis,cis-muconate. 3,4-Dihydroxybenzoate + Oxygen <=> 3-Carboxy-cis,cis-muconate (R01631, EC 1.13.11.3). Catalysed by protocatechuate 3,4-dioxygenase, beta subunit: SVA_0961.
2-Carboxy-2,5-dihydro-5-oxofuran-2-acetate => 2-Oxo-2,3-dihydrofuran-5-acetate. 2-Carboxy-2,5-dihydro-5-oxofuran-2-acetate <=> 2-Oxo-2,3-dihydrofuran-5-acetate + CO2 (R03470, EC 4.1.1.44). Catalysed by 4-carboxymuconolactone decarboxylase: SVA_0211.
2,3-Dihydroxytoluene => 2-Hydroxy-6-keto-2,4-heptadienoate. 2,3-Dihydroxytoluene + Oxygen <=> 2-Hydroxy-6-keto-2,4-heptadienoate (R04089, EC 1.13.11.2). Catalysed by catechol 2,3-dioxygenase: SVA_1031.
3-Vinylcatechol => 2-Hydroxy-6-oxoocta-2,4,7-trienoate. 3-Vinylcatechol + Oxygen <=> 2-Hydroxy-6-oxoocta-2,4,7-trienoate (R05404, EC 1.13.11.2). Catalysed by catechol 2,3-dioxygenase: SVA_1031.
Phenylpropanoate => cis-3-(Carboxy-ethyl)-3,5-cyclo-hexadiene-1,2-diol. Phenylpropanoate + Oxygen + NADH + H+ <=> cis-3-(Carboxy-ethyl)-3,5-cyclo-hexadiene-1,2-diol + NAD+ (R06782, EC 1.14.12.19). Catalysed by 3-phenylpropionate/trans-cinnamate dioxygenase ferredoxin reductase component: SVA_3652; 3-phenylpropionate/trans-cinnamate dioxygenase ferredoxin component: SVA_1580.
